Cardiolipin Biosynthesis CL(10:0/13:0/16:0/i-18:0) (SMP0177057, PW178749)

Organism: Homo sapiens
Category: Metabolite Pathway / Metabolic

Description:
Cardiolipin (CL) is an important component of the inner mitochondrial membrane where it constitutes about 20% of the total lipid composition. It is essential for the optimal function of numerous enzymes that are involved in mitochondrial energy metabolism (Wikipedia). Cardiolipin biosynthesis occurs mainly in the mitochondria, but there also exists an alternative synthesis route for CDP-diacylglycerol that takes place in the endoplasmic reticulum. This second route may supplement this pathway. All membrane-localized enzymes are coloured dark green in the image. First, dihydroxyacetone phosphate (or glycerone phosphate) from glycolysis is used by the cytosolic enzyme glycerol-3-phosphate dehydrogenase [NAD(+)] to synthesize sn-glycerol 3-phosphate. Second, the mitochondrial outer membrane enzyme glycerol-3-phosphate acyltransferase esterifies an acyl-group to the sn-1 position of sn-glycerol 3-phosphate to form 1-acyl-sn-glycerol 3-phosphate (lysophosphatidic acid or LPA). Third, the enzyme 1-acyl-sn-glycerol-3-phosphate acyltransferase converts LPA into phosphatidic acid (PA or 1,2-diacyl-sn-glycerol 3-phosphate) by esterifying an acyl-group to the sn-2 position of the glycerol backbone. PA is then transferred to the inner mitochondrial membrane to continue cardiolipin synthesis. Fourth, magnesium-dependent phosphatidate cytidylyltransferase catalyzes the conversion of PA into CDP-diacylglycerol. Fifth, CDP-diacylglycerol--glycerol-3-phosphate 3-phosphatidyltransferase synthesizes phosphatidylglycerophosphate (PGP). Sixth, phosphatidylglycerophosphatase and protein-tyrosine phosphatase dephosphorylates PGP to form phosphatidylglycerol (PG). Last, cardiolipin synthase catalyzes the synthesis of cardiolipin by transferring a phosphatidyl group from a second CDP-diacylglycerol to PG. It requires a divalent metal cation cofactor.

Reactions among these elements:
1. Dihydroxyacetone phosphate + NADH => Glycerol 3-phosphate + NAD; enzyme: Glycerol-3-phosphate dehydrogenase [NAD(+)], cytoplasmic (GPD1)
2. Decanoyl-CoA + Glycerol 3-phosphate => Coenzyme A + LysoPA(10:0/0:0); enzyme: Glycerol-3-phosphate acyltransferase (GPAM), glycerol-3-phosphate acyltransferase
3. LysoPA(10:0/0:0) + Tridecanoyl-CoA => Coenzyme A + PA(10:0/13:0); enzyme: 1-Acyl-sn-glycerol-3-phosphate acyltransferase epsilon

Proteins:
Glycerol-3-phosphate dehydrogenase [NAD(+)], cytoplasmic (GPD1, P21695); 1-Acyl-sn-glycerol-3-phosphate acyltransferase epsilon (AGPAT5, Q9NUQ2); Phosphatidate cytidylyltransferase 2 (CDS2, O95674); CDP-diacylglycerol--glycerol-3-phosphate 3-phosphatidyltransferase, mitochondrial (PGS1, Q32NB8); Phosphatidylglycerophosphatase and protein-tyrosine phosphatase 1 (PTPMT1, Q8WUK0); Cardiolipin synthase (CRLS1, Q9UJA2); Glycerol-3-phosphate acyltransferase

Genes in the diagram:
GPAM

Metabolites:
Coenzyme A; Cytidine monophosphate; Cytidine triphosphate; Decanoyl-CoA; Dihydroxyacetone phosphate; Glycerol 3-phosphate; Hydrogen Ion; LysoPA(10:0/0:0); NAD; NADH; PA(10:0/13:0); PG(16:0/16:0); Phosphate; Pyrophosphate; Tridecanoyl-CoA; Water

References:
PMID 16678169, PMID 21173190, PMID 22409430, PMID 18238778, PMID 16460752, PMID 24549054, PMID 7772607, PMID 14702039, PMID 17974005